One subsystem of Path2Models BMID000000140613, a genome-scale metabolic model of Haemophilus parasuis serovar 5 (strain SH0165): 16 reactions and 30 genes.
The model assigns no subsystems; reactions are grouped by the KEGG pathway of their KEGG reaction, so a group may be only a fragment of its pathway. Arrows are two-way because the pipeline did not curate directions.

1. D-fructose-1,6-bisphosphate D-glyceraldehyde-3-phosphate-lyase (glycerone-phosphate-forming), EC 4.1.2.13
   D-fructofuranose 1,6-bisphosphate(4-) <-> D-glyceraldehyde 3-phosphate + glycerone phosphate  (intracellular)
   Genes: HAPS_2132 or MetaCyc_GH24_1867_MONOMER or MetaCyc_GH24_2133_MONOMER

2. D-glyceraldehyde-3-phosphate aldose-ketose-isomerase, EC 5.3.1.1
   glycerone phosphate <-> D-glyceraldehyde 3-phosphate  (intracellular)
   Genes: HAPS_1747 or MetaCyc_GH24_1747_MONOMER

3. D-Fructose 1-phosphate D-glyceraldehyde-3-phosphate-lyase, EC 4.1.2.13
   D-glyceraldehyde + glycerone phosphate <-> D-fructofuranose 1-phosphate(2-)  (intracellular)
   Genes: HAPS_2132 or MetaCyc_GH24_1867_MONOMER or MetaCyc_GH24_2133_MONOMER

4. L-Fuculose-1-phosphate lactaldehyde-lyase, EC 4.1.2.17
   (S)-lactaldehyde + glycerone phosphate <-> L-fuculose 1-phosphate(2-)  (intracellular)
   Genes: HAPS_1529 or MetaCyc_GH24_1529_MONOMER

5. ATP:L-fuculose 1-phosphotransferase, EC 2.7.1.51
   H(+) + L-fuculose 1-phosphate(2-) + ADP <-> L-fuculose + ATP  (intracellular)
   Genes: HAPS_1527 or MetaCyc_GH24_1527_MONOMER

6. L-fucose aldose-ketose-isomerase, EC 5.3.1.25, 5.3.1.3
   L-fuculose <-> L-fucose  (intracellular)
   Genes: HAPS_1526 or MetaCyc_GH24_1526_MONOMER

7. ATP:D-fructose-6-phosphate 1-phosphotransferase, EC 2.7.1.11
   H(+) + D-fructofuranose 1,6-bisphosphate(4-) + ADP <-> ATP + beta-D-fructofuranose 6-phosphate(2-)  (intracellular)
   Genes: HAPS_2188 or HAPS_0273 or HAPS_1200 or MetaCyc_GH24_2188_MONOMER

8. D-Fructose-1,6-bisphosphate 1-phosphohydrolase, EC 3.1.3.11
   H2O + D-fructofuranose 1,6-bisphosphate(4-) <-> beta-D-fructofuranose 6-phosphate(2-) + phosphate  (intracellular)
   Genes: HAPS_0273 or HAPS_1200 or HAPS_2188 or MetaCyc_GH24_273_MONOMER or MetaCyc_GH24_1200_MONOMER

9. ATP:D-fructose 6-phosphotransferase, EC 2.7.1.1, 2.7.1.4
   H(+) + ADP + beta-D-fructofuranose 6-phosphate(2-) <-> beta-D-fructofuranose + ATP  (intracellular)
   Genes: HAPS_1688 or MetaCyc_GH24_1688_MONOMER

10. D-mannose-6-phosphate aldose-ketose-isomerase, EC 5.3.1.8
   beta-D-fructofuranose 6-phosphate(2-) <-> D-mannopyranose 6-phosphate(2-)  (intracellular)
   Genes: HAPS_1728 or MetaCyc_GH24_1728_MONOMER

11. Protein-N(pai)-phosphohistidine:sugar N(pai)-phosphotransferase, EC 2.7.1.69
   2 H(+) + D-mannopyranose 6-phosphate(2-) + Protein histidine <-> D-mannopyranose + Protein N(pi)-phospho-L-histidine  (intracellular)
   Genes: HAPS_0189 or HAPS_0191 or HAPS_0192 or HAPS_0193 or HAPS_1730 or HAPS_1731 or HAPS_1732

12. ATP:D-mannose 6-phosphotransferase, EC 2.7.1.1, 2.7.1.7
   H(+) + D-mannopyranose 6-phosphate(2-) + ADP <-> D-mannopyranose + ATP  (intracellular)
   Genes: HAPS_0189 or HAPS_0191 or HAPS_0192 or HAPS_0193 or HAPS_1730 or HAPS_1731 or HAPS_1732

13. D-mannose 6-phosphate 1,6-phosphomutase, EC 5.4.2.8
   alpha-D-mannose 1-phosphate(2-) <-> D-mannopyranose 6-phosphate(2-)  (intracellular)
   Genes: HAPS_0849 or MetaCyc_GH24_849_MONOMER

14. diphosphate:D-fructose-6-phosphate 1-phosphotransferase, EC 2.7.1.90
   H(+) + D-fructofuranose 1,6-bisphosphate(4-) + phosphate <-> diphosphate(3-) + beta-D-fructofuranose 6-phosphate(2-)  (intracellular)
   Genes: HAPS_0273 or HAPS_1200 or HAPS_2188 or MetaCyc_GH24_2188_MONOMER

15. GTP:alpha-D-mannose-1-phosphate guanylyltransferase, EC 2.7.7.13
   H(+) + GTP + alpha-D-mannose 1-phosphate(2-) <-> diphosphate(3-) + GDP-alpha-D-mannose  (intracellular)

16. R02438
   L-rhamnofuranose <-> L-rhamnopyranose  (intracellular)

Genes: HAPS_2132, MetaCyc_GH24_1867_MONOMER, MetaCyc_GH24_2133_MONOMER, HAPS_1747, MetaCyc_GH24_1747_MONOMER, HAPS_2188, HAPS_0273, HAPS_1200, MetaCyc_GH24_2188_MONOMER, MetaCyc_GH24_273_MONOMER, MetaCyc_GH24_1200_MONOMER, HAPS_0189, HAPS_0191, HAPS_0192, HAPS_0193, HAPS_1730, HAPS_1731, HAPS_1732, HAPS_1688, MetaCyc_GH24_1688_MONOMER, HAPS_1728, MetaCyc_GH24_1728_MONOMER, HAPS_0849, MetaCyc_GH24_849_MONOMER, HAPS_1527, MetaCyc_GH24_1527_MONOMER, HAPS_1529, MetaCyc_GH24_1529_MONOMER, HAPS_1526, MetaCyc_GH24_1526_MONOMER

Subsystem: Fructose and mannose metabolism